Vitamin B6 metabolism in Corynebacterium diphtheriae (strain ATCC 700971 / NCTC 13129 / Biotype gravis)
Subsystem of Path2Models BMID000000141181, a genome-scale metabolic model of Corynebacterium diphtheriae (strain ATCC 700971 / NCTC 13129 / Biotype gravis). It holds 9 reactions and 5 genes.
The model assigns no subsystems; reactions are grouped by the KEGG pathway of their KEGG reaction, so a group may be only a fragment of its pathway. Arrows are two-way because the pipeline did not curate directions.

reaction | equation | compartment | EC | gene rule | PMID
MNXR4534_i: ATP:pyridoxal 5'-phosphotransferase | H(+) + pyridoxamine 5'-phosphate(1-) + ADP ⇌ ATP + pyridoxaminium(1+) | intracellular | 2.7.1.35 | DIP1715 | -
MNXR3064_i: pyridoxamine-5'-phosphate phosphohydrolase | H2O + pyridoxamine 5'-phosphate(1-) ⇌ pyridoxaminium(1+) + phosphate | intracellular | 3.1.3.74 | DIP1715 | -
MNXR4539_i: ATP:pyridoxine 5'-phosphotransferase | H(+) + pyridoxine 5'-phosphate(2-) + ADP ⇌ ATP + pyridoxine | intracellular | 2.7.1.-, 2.7.1.35 | DIP1715 | -
MNXR4141_i: pyridoxine-5'-phosphate phosphohydrolase | H2O + pyridoxine 5'-phosphate(2-) ⇌ pyridoxine + phosphate | intracellular | 3.1.3.74 | DIP1715 | -
MNXR239_i: O-Phospho-4-hydroxy-L-threonine phospho-lyase (adding water) | H2O + 4-(phosphonooxy)-L-threonine ⇌ 4-hydroxy-L-threonine + phosphate | intracellular | 4.2.3.1 | DIP1666 | -
MNXR32039_i: O-Phospho-4-hydroxy-L-threonine:2-oxoglutarate aminotransferase | 2-oxoglutarate + 4-(phosphonooxy)-L-threonine ⇌ (R)-3-hydroxy-2-oxo-4-(phosphonatoooxy)butanoate + L-glutamate | intracellular | 2.6.1.52 | DIP0784 | -
MNXR60414_i: Pyridoxal 5-phosphate synthase | H(+) + pyridoxal 5'-phosphate + 3 H2O + L-glutamate + phosphate ⇌ D-ribulose 5-phosphate(2-) + L-glutamine zwitterion + D-glyceraldehyde 3-phosphate | intracellular | 4.3.3.6 | DIP0228 or DIP0227 | -
MNXR4538_i: ATP:pyridoxal 5'-phosphotransferase | H(+) + pyridoxal 5'-phosphate + ADP ⇌ ATP + pyridoxal | intracellular | 2.7.1.35 | DIP1715 | -
MNXR4543_i: pyridoxal-5'-phosphate phosphohydrolase | pyridoxal + phosphate ⇌ pyridoxal 5'-phosphate + H2O | intracellular | 3.1.3.74 | DIP1715 | -

Genes: DIP0228, DIP0227, DIP1715, DIP1666, DIP0784